One subsystem of Path2Models BMID000000142662, a genome-scale metabolic model of Corynebacterium pseudotuberculosis (strain I19): 2 reactions and 1 gene.
The model assigns no subsystems; reactions are grouped by the KEGG pathway of their KEGG reaction, so a group may be only a fragment of its pathway. Arrows are two-way because the pipeline did not curate directions.

reaction | equation | compartment | EC | gene rule | PMID
Glutathione: 15-HPETE oxidoreductase | 15(S)-HPETE(1-) + 2 glutathione <=> glutathione disulfide(2-) + H2O + 15(S)-HETE(1-) | intracellular | 1.11.1.9 | CpI19_1739 | -
Glutathione: 5-HPETE oxidoreductase | 2 glutathione + 5(S)-HPTE <=> glutathione disulfide(2-) + H2O + 5-hydroxy-6E,8Z,11Z,14Z-icosatetraenoate | intracellular | 1.11.1.9 | CpI19_1739 | -

Subsystem: Arachidonic acid metabolism